# Biosynthesis of secondary metabolites - Rothia kristinae (part 2 of 2)
KEGG pathway rkr01110
Organism: Rothia kristinae (Prokaryotes > Bacteria > Actinomycetota > Rothia)
Projected from a reference pathway through KEGG orthologs, so not all of it need apply to this organism.

Further reactions
* Malonyl-CoA <=> Dodecanoyl-[acyl-carrier protein]. Malonyl-CoA + Acetyl-CoA <=> Dodecanoyl-[acyl-carrier protein] (R11671). Catalysed by 3-oxoacyl-[acyl-carrier protein] reductase: I6G21_09340, I6G21_09420; [acyl-carrier-protein] S-malonyltransferase: I6G21_10055.
* L-Aspartate <=> Oxaloacetate. L-Aspartate + 2-Oxoglutarate <=> Oxaloacetate + L-Glutamate (R00355, EC 2.6.1.1). Catalysed by aspartate aminotransferase: I6G21_01540.
* Phosphoenolpyruvate + Glycerone <=> Pyruvate + Glycerone phosphate (R01012, EC 2.7.1.121). Catalysed by phosphoenolpyruvate---glycerone phosphotransferase subunit DhaK: dhaK (I6G21_01615).
* Pyruvate <=> Phosphoenolpyruvate. ATP + Pyruvate <=> ADP + Phosphoenolpyruvate (R00200, EC 2.7.1.40). Catalysed by pyruvate kinase: pyk (I6G21_08600).
* Pyruvate <=> Acetyl-CoA. Pyruvate + CoA + NAD+ <=> Acetyl-CoA + CO2 + NADH + H+ (R00209, EC 1.2.1.104). Catalysed by pyruvate dehydrogenase E1 component: aceE (I6G21_10050); dihydrolipoyl dehydrogenase: lpdA; pyruvate dehydrogenase E2 component (dihydrolipoyllysine-residue acetyltransferase): sucB (I6G21_08255).
* Oxaloacetate <=> Phosphoenolpyruvate. GTP + Oxaloacetate <=> GDP + Phosphoenolpyruvate + CO2 (R00431, EC 4.1.1.32). Catalysed by phosphoenolpyruvate carboxykinase (GTP): I6G21_05945.
* Oxaloacetate <=> Phosphoenolpyruvate. ITP + Oxaloacetate <=> IDP + Phosphoenolpyruvate + CO2 (R00726, EC 4.1.1.32). Catalysed by phosphoenolpyruvate carboxykinase (GTP): I6G21_05945.
* L-Tyrosine <=> 3-(4-Hydroxyphenyl)pyruvate. L-Tyrosine + 2-Oxoglutarate <=> 3-(4-Hydroxyphenyl)pyruvate + L-Glutamate (R00734, EC 2.6.1.1, 2.6.1.9). Catalysed by aspartate aminotransferase: I6G21_01540; histidinol-phosphate aminotransferase: I6G21_02505, I6G21_07400.
* Isopentenyl diphosphate + Geranyl diphosphate <=> 2-cis,6-trans-Farnesyl diphosphate. Geranyl diphosphate + Isopentenyl diphosphate <=> 2-cis,6-trans-Farnesyl diphosphate + Diphosphate (R08528, EC 2.5.1.68). Catalysed by short-chain Z-isoprenyl diphosphate synthase: I6G21_06530.
* Dimethylallyl diphosphate <=> tRNA containing 6-isopentenyladenosine. Dimethylallyl diphosphate + tRNA adenine <=> Diphosphate + tRNA containing 6-isopentenyladenosine (R01122, EC 2.5.1.75). Catalysed by tRNA dimethylallyltransferase: miaA (I6G21_07365).
* Menaquinone <=> Menaquinol. Menaquinone + H+ + NADH <=> Menaquinol + NAD+ (R02964, EC 1.6.5.2). Catalysed by NAD(P)H dehydrogenase (quinone): I6G21_08500.
* (2S,3S)-2,3-Dihydro-2,3-dihydroxybenzoate <=> 2,3-Dihydroxybenzoate. (2S,3S)-2,3-Dihydro-2,3-dihydroxybenzoate + NAD+ <=> 2,3-Dihydroxybenzoate + NADH + H+ (R01505, EC 1.3.1.28). Catalysed by 2,3-dihydro-2,3-dihydroxybenzoate dehydrogenase: I6G21_06145.
* 2,3-Dihydroxybenzoate <=> Enterochelin. 6 ATP + 3 2,3-Dihydroxybenzoate + 3 L-Serine <=> Enterochelin + 6 AMP + 6 Diphosphate (R07644, EC 6.3.2.14). Catalysed by 2,3-dihydroxybenzoate---[aryl-carrier protein] ligase: I6G21_01300; L-serine---[L-seryl-carrier protein] ligase: I6G21_01290.
* Phylloquinol <=> Phylloquinone. Phylloquinone + NADH + H+ <=> Phylloquinol + NAD+ (R03816, EC 1.6.5.2). Catalysed by NAD(P)H dehydrogenase (quinone): I6G21_08500.
* (S)-2-Acetolactate <=> (R)-Acetoin. (S)-2-Acetolactate <=> (R)-Acetoin + CO2 (R02948, EC 4.1.1.5). Catalysed by acetolactate decarboxylase: budA (I6G21_08060).
* L-Valine <=> 3-Methyl-2-oxobutanoic acid. L-Valine + Pyruvate <=> 3-Methyl-2-oxobutanoic acid + L-Alanine (R01215, EC 2.6.1.66). Catalysed by alanine-synthesizing transaminase: I6G21_00965.
* 2-Oxoglutarate <=> Succinyl-CoA. 2-Oxoglutarate + CoA + NAD+ <=> Succinyl-CoA + CO2 + NADH + H+ (R08549, EC 1.2.1.105). Catalysed by dihydrolipoyl dehydrogenase: lpdA; multifunctional 2-oxoglutarate metabolism enzyme: I6G21_00205.
* L-Glutamate <=> 2-Oxoglutarate. 2 L-Glutamate + NADP+ <=> L-Glutamine + 2-Oxoglutarate + NADPH + H+ (R00114, EC 1.4.1.13). Catalysed by glutamate synthase (NADPH) large chain: gltB (I6G21_08585); glutamate synthase (NADPH) small chain: I6G21_08590.
* L-Glutamate <=> L-Glutamyl 5-phosphate. ATP + L-Glutamate <=> ADP + L-Glutamyl 5-phosphate (R00239, EC 2.7.2.11). Catalysed by glutamate 5-kinase: I6G21_09760.
* L-Glutamate <=> N-Acetyl-L-glutamate. Acetyl-CoA + L-Glutamate <=> CoA + N-Acetyl-L-glutamate (R00259, EC 2.3.1.1). Catalysed by amino-acid N-acetyltransferase: I6G21_05610; glutamate N-acetyltransferase / amino-acid N-acetyltransferase: argJ (I6G21_07485).
* N-Acetyl-L-glutamate <=> N-Acetyl-L-glutamate 5-phosphate. ATP + N-Acetyl-L-glutamate <=> ADP + N-Acetyl-L-glutamate 5-phosphate (R02649, EC 2.7.2.8). Catalysed by acetylglutamate kinase: argB (I6G21_07490).
* Uroporphyrinogen I <=> Coproporphyrinogen I. Uroporphyrinogen I <=> Coproporphyrinogen I + 4 CO2 (R04972, EC 4.1.1.37). Catalysed by uroporphyrinogen decarboxylase: hemE.
* Coproporphyrinogen III <=> Coproporphyrin III. Coproporphyrinogen III + 3 Oxygen <=> Coproporphyrin III + 3 Hydrogen peroxide (R04178, EC 1.3.3.15). Catalysed by protoporphyrinogen/coproporphyrinogen III oxidase: hemG.
* Heme <=> Heme O. Heme + H2O + trans,trans-Farnesyl diphosphate <=> Heme O + Diphosphate (R07411, EC 2.5.1.141). Catalysed by heme o synthase: I6G21_09485.
* Heme O <=> Heme A. Heme O + H2O + 2 Acceptor <=> Heme A + 2 Reduced acceptor (R07412, EC 1.17.99.9). Catalysed by heme a synthase: I6G21_09480.
* 3-Phospho-D-glycerate <=> 3-Phospho-D-glyceroyl phosphate. ATP + 3-Phospho-D-glycerate <=> ADP + 3-Phospho-D-glyceroyl phosphate (R01512, EC 2.7.2.3). Catalysed by phosphoglycerate kinase: I6G21_09525.
* 3-Phospho-D-glycerate <=> 3-Phosphonooxypyruvate. 3-Phospho-D-glycerate + NAD+ <=> 3-Phosphonooxypyruvate + NADH + H+ (R01513, EC 1.1.1.95). Catalysed by D-3-phosphoglycerate dehydrogenase / 2-oxoglutarate reductase: I6G21_10375.
* L-Serine <=> Pyruvate. L-Serine <=> Pyruvate + Ammonia (R00220, EC 4.3.1.17, 4.3.1.19). Catalysed by L-serine dehydratase: I6G21_01475; threonine dehydratase: I6G21_06500.
* L-Serine <=> O-Phospho-L-serine. O-Phospho-L-serine + H2O <=> L-Serine + Orthophosphate (R00582, EC 3.1.3.3). Catalysed by phosphoserine phosphatase: serB (I6G21_09410).
* O-Phospho-L-serine <=> 3-Phosphonooxypyruvate. O-Phospho-L-serine + 2-Oxoglutarate <=> 3-Phosphonooxypyruvate + L-Glutamate (R04173, EC 2.6.1.52). Catalysed by phosphoserine aminotransferase: I6G21_06195.
* L-Cystathionine <=> L-Homocysteine. L-Cystathionine + H2O <=> L-Homocysteine + Ammonia + Pyruvate (R01286, EC 4.4.1.13). Catalysed by cysteine-S-conjugate beta-lyase: I6G21_02590; cysteine-S-conjugate beta-lyase: I6G21_04105.
* 2-(2'-Methylthio)ethylmalic acid <=> 3-(2'-Methylthio)ethylmalic acid (R08620, EC 4.2.1.170). Catalysed by 3-isopropylmalate/(R)-2-methylmalate dehydratase large subunit: leuC.
* 2-Oxo-5-methylthiopentanoic acid <=> Homomethionine. 2-Oxo-5-methylthiopentanoic acid + L-Amino acid <=> Homomethionine + 2-Oxo acid (R08622, EC 2.6.1.-). Catalysed by branched-chain amino acid aminotransferase: I6G21_10350.
* L-Homocysteine <=> L-Methionine. 5-Methyltetrahydropteroyltri-L-glutamate + L-Homocysteine <=> Tetrahydropteroyltri-L-glutamate + L-Methionine (R04405, EC 2.1.1.14). Catalysed by 5-methyltetrahydropteroyltriglutamate--homocysteine methyltransferase: I6G21_05290, metE (I6G21_05695).
* L-Homocysteine <=> L-Methionine. S-Methyl-L-methionine + L-Homocysteine <=> 2 L-Methionine (R11063, EC 2.1.1.10). Catalysed by homocysteine S-methyltransferase: mmuM (I6G21_04840).
* D-Glycerate <=> 2-Phospho-D-glycerate. D-Glycerate + ATP <=> 2-Phospho-D-glycerate + ADP (R08572, EC 2.7.1.165). Catalysed by glycerate 2-kinase: I6G21_05265.
* 2-Phospho-D-glycerate <=> Phosphoenolpyruvate. 2-Phospho-D-glycerate <=> Phosphoenolpyruvate + H2O (R00658, EC 4.2.1.11). Catalysed by enolase 1/2/3: eno (I6G21_06460).
* 2-Phospho-D-glycerate <=> 3-Phospho-D-glycerate (R01518, EC 5.4.2.11). Catalysed by 2,3-bisphosphoglycerate-dependent phosphoglycerate mutase: I6G21_06000.
* Ammonia <=> L-Glutamine. L-Glutamine + H2O <=> L-Glutamate + Ammonia (R00256, EC 3.5.1.2, 6.3.5.5). Catalysed by glutaminase: I6G21_04095; carbamoyl-phosphate synthase large subunit: carB; carbamoyl-phosphate synthase small subunit: carA; phosphoribosylformylglycinamidine synthase subunit PurQ / glutaminase: purQ (I6G21_02855).
* L-Proline <=> (S)-1-Pyrroline-5-carboxylate. L-Proline + NAD+ <=> (S)-1-Pyrroline-5-carboxylate + NADH + H+ (R01248, EC 1.5.1.2). Catalysed by pyrroline-5-carboxylate reductase: I6G21_01905.
* L-Proline <=> (S)-1-Pyrroline-5-carboxylate. L-Proline + NADP+ <=> (S)-1-Pyrroline-5-carboxylate + NADPH + H+ (R01251, EC 1.5.1.2). Catalysed by pyrroline-5-carboxylate reductase: I6G21_01905.
* L-Proline <=> (S)-1-Pyrroline-5-carboxylate. L-Proline + Quinone <=> (S)-1-Pyrroline-5-carboxylate + Hydroquinone (R01253, EC 1.5.5.2). Catalysed by RHH-type transcriptional regulator, proline utilization regulon repressor / proline dehydrogenase / delta 1-pyrroline-5-carboxylate dehydrogenase: I6G21_07830.
* ATP + Glycerol <=> ADP + sn-Glycerol 3-phosphate (R00847, EC 2.7.1.30). Catalysed by glycerol kinase: glpK (I6G21_07790).
* Links sn-Glycerol 3-phosphate and Glycerol. sn-Glycerol 3-phosphate + H2O <=> Glycerol + Orthophosphate (R00841, EC 3.1.3.21). Catalysed by glycerol-1-phosphatase: I6G21_07570.
* Phosphatidate <=> CDP-diacylglycerol. CTP + Phosphatidate <=> Diphosphate + CDP-diacylglycerol (R01799, EC 2.7.7.41). Catalysed by phosphatidate cytidylyltransferase: I6G21_07145.
* Phosphatidate <=> 1-Acyl-sn-glycerol 3-phosphate. Phosphatidate + CoA <=> 1-Acyl-sn-glycerol 3-phosphate + Acyl-CoA (R02241, EC 2.3.1.51). Catalysed by 1-acyl-sn-glycerol-3-phosphate acyltransferase: I6G21_07880, I6G21_09555, I6G21_10305.
* 1,2-Diacyl-sn-glycerol <=> Phosphatidate. ATP + 1,2-Diacyl-sn-glycerol <=> ADP + Phosphatidate (R02240, EC 2.7.1.107). Catalysed by diacylglycerol kinase (ATP): I6G21_02965.
* ADP <=> ATP. ATP + NDP <=> ADP + Nucleoside triphosphate (R00331, EC 2.7.4.6). Catalysed by nucleoside-diphosphate kinase: ndk (I6G21_09790).
* L-Glutamate 5-semialdehyde <=> L-Glutamyl 5-phosphate. L-Glutamate 5-semialdehyde + Orthophosphate + NADP+ <=> L-Glutamyl 5-phosphate + NADPH + H+ (R03313, EC 1.2.1.41). Catalysed by glutamate-5-semialdehyde dehydrogenase: I6G21_09755.
* N-Acetyl-L-glutamate 5-semialdehyde <=> N-Acetyl-L-glutamate 5-phosphate. N-Acetyl-L-glutamate 5-semialdehyde + Orthophosphate + NADP+ <=> N-Acetyl-L-glutamate 5-phosphate + NADPH + H+ (R03443, EC 1.2.1.38). Catalysed by N-acetyl-gamma-glutamyl-phosphate reductase: I6G21_07480.
* sn-Glycerol 3-phosphate <=> Glycerone phosphate. sn-Glycerol 3-phosphate + NAD+ <=> Glycerone phosphate + NADH + H+ (R00842, EC 1.1.1.94). Catalysed by glycerol-3-phosphate dehydrogenase (NAD(P)+): I6G21_10300.
* sn-Glycerol 3-phosphate <=> Glycerone phosphate. sn-Glycerol 3-phosphate + NADP+ <=> Glycerone phosphate + NADPH + H+ (R00844, EC 1.1.1.94). Catalysed by glycerol-3-phosphate dehydrogenase (NAD(P)+): I6G21_10300.
* sn-Glycerol 3-phosphate <=> Glycerone phosphate. sn-Glycerol 3-phosphate + FAD <=> Glycerone phosphate + FADH2 (R00848, EC 1.1.5.3). Catalysed by glycerol-3-phosphate dehydrogenase: I6G21_07800.
* D-Ribulose 5-phosphate <=> D-Xylulose 5-phosphate (R01529, EC 5.1.3.1). Catalysed by ribulose-phosphate 3-epimerase: rpe (I6G21_08495).
* 2-Polyprenyl-6-methoxy-1,4-benzoquinone <=> 2-Polyprenyl-3-methyl-6-methoxy-1,4-benzoquinone. 2-Polyprenyl-6-methoxy-1,4-benzoquinone + S-Adenosyl-L-methionine <=> 2-Polyprenyl-3-methyl-6-methoxy-1,4-benzoquinone + S-Adenosyl-L-homocysteine (R08774). Catalysed by demethylmenaquinone methyltransferase / 2-methoxy-6-polyprenyl-1,4-benzoquinol methylase: I6G21_01735.
* D-Fructose 6-phosphate <=> D-Fructose 1,6-bisphosphate. ATP + D-Fructose 6-phosphate <=> ADP + D-Fructose 1,6-bisphosphate (R00756, EC 2.7.1.11). Catalysed by ATP-dependent phosphofructokinase / diphosphate-dependent phosphofructokinase: I6G21_01545.
* D-Fructose 1,6-bisphosphate <=> Glycerone phosphate + D-Glyceraldehyde 3-phosphate (R01068, EC 4.1.2.13). Catalysed by fructose-bisphosphate aldolase, class II: fbaA (I6G21_05210).
* D-Glyceraldehyde 3-phosphate <=> Glycerone phosphate (R01015, EC 5.3.1.1). Catalysed by triosephosphate isomerase (TIM): I6G21_09520.
* D-Glyceraldehyde 3-phosphate <=> 3-Phospho-D-glyceroyl phosphate. D-Glyceraldehyde 3-phosphate + Orthophosphate + NAD+ <=> 3-Phospho-D-glyceroyl phosphate + NADH + H+ (R01061, EC 1.2.1.12). Catalysed by glyceraldehyde 3-phosphate dehydrogenase (phosphorylating): I6G21_03080, gap (I6G21_09530).
* D-Glyceraldehyde 3-phosphate + D-Fructose 6-phosphate <=> D-Erythrose 4-phosphate + D-Xylulose 5-phosphate. D-Fructose 6-phosphate + D-Glyceraldehyde 3-phosphate <=> D-Erythrose 4-phosphate + D-Xylulose 5-phosphate (R01067, EC 2.2.1.1). Catalysed by transketolase: I6G21_09490.
* D-Glyceraldehyde 3-phosphate + Sedoheptulose 7-phosphate <=> D-Xylulose 5-phosphate + D-Ribose 5-phosphate. Sedoheptulose 7-phosphate + D-Glyceraldehyde 3-phosphate <=> D-Ribose 5-phosphate + D-Xylulose 5-phosphate (R01641, EC 2.2.1.1). Catalysed by transketolase: I6G21_09490.
* D-Ribose 5-phosphate <=> 5-Phospho-alpha-D-ribose 1-diphosphate. ATP + D-Ribose 5-phosphate <=> AMP + 5-Phospho-alpha-D-ribose 1-diphosphate (R01049, EC 2.7.6.1). Catalysed by ribose-phosphate pyrophosphokinase: I6G21_06700.
* D-Ribose 5-phosphate <=> D-Ribulose 5-phosphate (R01056, EC 5.3.1.6). Catalysed by ribose 5-phosphate isomerase B: I6G21_09905.
* D-Glyceraldehyde 3-phosphate + Sedoheptulose 7-phosphate <=> D-Erythrose 4-phosphate + D-Fructose 6-phosphate. Sedoheptulose 7-phosphate + D-Glyceraldehyde 3-phosphate <=> D-Erythrose 4-phosphate + D-Fructose 6-phosphate (R08575, EC 2.2.1.2). Catalysed by transaldolase: tal (I6G21_09495).
* D-Fructose 6-phosphate <=> D-Fructose 1,6-bisphosphate. D-Fructose 1,6-bisphosphate + H2O <=> D-Fructose 6-phosphate + Orthophosphate (R00762, EC 3.1.3.11). Catalysed by fructose-1,6-bisphosphatase II: glpX (I6G21_06575).
* D-Fructose 6-phosphate <=> D-Fructose 1,6-bisphosphate. Diphosphate + D-Fructose 6-phosphate <=> Orthophosphate + D-Fructose 1,6-bisphosphate (R00764, EC 2.7.1.90). Catalysed by ATP-dependent phosphofructokinase / diphosphate-dependent phosphofructokinase: I6G21_01545.
* L-2-Aminoadipate <=> 2-Oxoadipate. L-2-Aminoadipate + 2-Oxoglutarate <=> 2-Oxoadipate + L-Glutamate (R01939, EC 2.6.1.39). Catalysed by 2-aminoadipate transaminase: I6G21_05000, I6G21_07275.
* 2-Oxoadipate <=> Glutaryl-CoA. 2-Oxoadipate + CoA + NAD+ <=> Glutaryl-CoA + CO2 + NADH + H+ (R01933, EC 1.2.1.-). Catalysed by dihydrolipoyl dehydrogenase: lpdA.
* Glutaryl-CoA <=> Crotonoyl-CoA. Glutaryl-CoA + Electron-transferring flavoprotein <=> Crotonoyl-CoA + Reduced electron-transferring flavoprotein + CO2 (R02488, EC 1.3.8.6). Catalysed by glutaryl-CoA dehydrogenase: I6G21_05160.
* Indole <=> L-Tryptophan. L-Serine + Indole <=> L-Tryptophan + H2O (R00674, EC 4.2.1.20). Catalysed by tryptophan synthase alpha chain: I6G21_08575; tryptophan synthase beta chain: trpB.
* L-Arginine <=> Urea + L-Ornithine. L-Arginine + H2O <=> L-Ornithine + Urea (R00551, EC 3.5.3.1). Catalysed by arginase: I6G21_03710.
* Propanoyl-CoA <=> (S)-Methylmalonyl-CoA. ATP + Propanoyl-CoA + HCO3- <=> ADP + Orthophosphate + (S)-Methylmalonyl-CoA (R01859, EC 6.4.1.3). Catalysed by acetyl-CoA/propionyl-CoA/long-chain acyl-CoA carboxylase, biotin carboxylase, biotin carboxyl carrier protein: I6G21_03100, I6G21_06940; propionyl-CoA/long-chain acyl-CoA carboxylase carboxyl transferase subunit: I6G21_06965.
* Prephenate <=> 3-(4-Hydroxyphenyl)pyruvate. Prephenate + NAD+ <=> 3-(4-Hydroxyphenyl)pyruvate + CO2 + NADH + H+ (R01728, EC 1.3.1.12). Catalysed by prephenate dehydrogenase: I6G21_07660.
* Isocitrate <=> Oxalosuccinate. Isocitrate + NADP+ <=> Oxalosuccinate + NADPH + H+ (R01899, EC 1.1.1.42). Catalysed by isocitrate dehydrogenase: I6G21_00755.
* Oxalosuccinate <=> 2-Oxoglutarate. Oxalosuccinate <=> 2-Oxoglutarate + CO2 (R00268, EC 1.1.1.42). Catalysed by isocitrate dehydrogenase: I6G21_00755.
* (S)-Malate <=> Oxaloacetate. (S)-Malate + Quinone <=> Oxaloacetate + Hydroquinone (R00361, EC 1.1.5.4). Catalysed by malate dehydrogenase (quinone): I6G21_10430.
* (S)-Malate <=> Fumarate. (S)-Malate <=> Fumarate + H2O (R01082, EC 4.2.1.2). Catalysed by fumarate hydratase, class II: I6G21_06560.
* D-Glucose 1-phosphate <=> alpha-D-Glucose 6-phosphate (R00959, EC 5.4.2.2). Catalysed by phosphoglucomutase: I6G21_02990.
* alpha-D-Glucose 6-phosphate <=> beta-D-Glucose 6-phosphate (R02739, EC 5.3.1.9). Catalysed by glucose-6-phosphate isomerase: pgi (I6G21_00720).
* beta-D-Glucose 6-phosphate <=> D-Glucono-1,5-lactone 6-phosphate. beta-D-Glucose 6-phosphate + NADP+ <=> D-Glucono-1,5-lactone 6-phosphate + NADPH + H+ (R02736, EC 1.1.1.363, 1.1.1.49). Catalysed by glucose-6-phosphate 1-dehydrogenase: I6G21_05510, I6G21_09500.
* D-Glucono-1,5-lactone 6-phosphate <=> 6-Phospho-D-gluconate. D-Glucono-1,5-lactone 6-phosphate + H2O <=> 6-Phospho-D-gluconate (R02035, EC 3.1.1.31). Catalysed by 6-phosphogluconolactonase: pgl (I6G21_09510).
* 6-Phospho-D-gluconate <=> D-Ribulose 5-phosphate. 6-Phospho-D-gluconate + NADP+ <=> D-Ribulose 5-phosphate + CO2 + NADPH + H+ (R01528, EC 1.1.1.44). Catalysed by 6-phosphogluconate dehydrogenase: gndA (I6G21_10035).
* 6-Phospho-D-gluconate <=> D-Ribulose 5-phosphate. 6-Phospho-D-gluconate + NAD+ <=> D-Ribulose 5-phosphate + CO2 + NADH + H+ (R10221, EC 1.1.1.343). Catalysed by 6-phosphogluconate dehydrogenase: gndA.
* beta-D-Glucose 6-phosphate <=> D-Glucono-1,5-lactone 6-phosphate. beta-D-Glucose 6-phosphate + NAD+ <=> D-Glucono-1,5-lactone 6-phosphate + NADH + H+ (R10907, EC 1.1.1.363). Catalysed by glucose-6-phosphate 1-dehydrogenase: I6G21_05510, I6G21_09500.
* alpha-D-Glucose 6-phosphate <=> beta-D-Fructose 6-phosphate (R02740, EC 5.3.1.9). Catalysed by glucose-6-phosphate isomerase: pgi.
* alpha-D-Glucose 6-phosphate <=> D-Fructose 6-phosphate (R13199, EC 5.3.1.9). Catalysed by glucose-6-phosphate isomerase: pgi.
* D-Glucose 1-phosphate <=> D-Glucose 6-phosphate (R08639, EC 5.4.2.2). Catalysed by phosphoglucomutase: I6G21_02990.
* D-Gluconic acid <=> 6-Phospho-D-gluconate. ATP + D-Gluconic acid <=> ADP + 6-Phospho-D-gluconate (R01737, EC 2.7.1.12). Catalysed by gluconokinase: I6G21_03530.
* D-Glucose 6-phosphate <=> D-Fructose 6-phosphate (R00771, EC 5.3.1.9). Catalysed by glucose-6-phosphate isomerase: pgi.
* L-Homoserine <=> O-Succinyl-L-homoserine. Succinyl-CoA + L-Homoserine <=> CoA + O-Succinyl-L-homoserine (R01777, EC 2.3.1.46). Catalysed by homoserine O-acetyltransferase/O-succinyltransferase: I6G21_07040.
* Succinate <=> Succinyl-CoA. ATP + Succinate + CoA <=> ADP + Orthophosphate + Succinyl-CoA (R00405, EC 6.2.1.5). Catalysed by succinyl-CoA synthetase alpha subunit: sucD (I6G21_06255); succinyl-CoA synthetase beta subunit: sucC (I6G21_06250).
* Succinate <=> Fumarate. Quinone + Succinate <=> Hydroquinone + Fumarate (R02164, EC 1.3.5.1). Catalysed by succinate dehydrogenase flavoprotein subunit: I6G21_05135, I6G21_06405, I6G21_10290; succinate dehydrogenase iron-sulfur subunit: I6G21_06410, I6G21_10285; succinate dehydrogenase cytochrome b subunit: sdhC (I6G21_06395), I6G21_10295; succinate dehydrogenase membrane anchor subunit: I6G21_06400.
* L-Threonine <=> 2-Oxobutanoate. L-Threonine <=> 2-Oxobutanoate + Ammonia (R00996, EC 4.3.1.19). Catalysed by threonine dehydratase: I6G21_06500.
* gamma-Carotene <=> Chlorobactene. gamma-Carotene + 2 Acceptor <=> Chlorobactene + 2 Reduced acceptor (R07541, EC 1.3.99.39). Catalysed by carotenoid phi-ring synthase / carotenoid chi-ring synthase: I6G21_07730.
* Fe-coproporphyrin III <=> Coproporphyrin III. Fe-coproporphyrin III + 2 H+ <=> Coproporphyrin III + Fe2+ (R11329, EC 4.99.1.9). Catalysed by protoporphyrin/coproporphyrin ferrochelatase: I6G21_00535.
* Aminofructose 6-phosphate <=> Iminoerythrose 4-phosphate. Aminofructose 6-phosphate + D-Ribose 5-phosphate <=> Iminoerythrose 4-phosphate + Sedoheptulose 7-phosphate (R06590, EC 2.2.1.1). Catalysed by transketolase: I6G21_09490.
* AMP <=> ADP. ATP + AMP <=> 2 ADP (R00127, EC 2.7.4.3). Catalysed by adenylate kinase: I6G21_01230.
* IMP <=> 1-(5'-Phosphoribosyl)-5-formamido-4-imidazolecarboxamide. IMP + H2O <=> 1-(5'-Phosphoribosyl)-5-formamido-4-imidazolecarboxamide (R01127, EC 3.5.4.10). Catalysed by phosphoribosylaminoimidazolecarboxamide formyltransferase / IMP cyclohydrolase: purH (I6G21_06340).
* IMP <=> Xanthosine 5'-phosphate. IMP + NAD+ + H2O <=> Xanthosine 5'-phosphate + NADH + H+ (R01130, EC 1.1.1.205). Catalysed by IMP dehydrogenase: I6G21_01060, guaB (I6G21_01065).
* Xanthosine 5'-phosphate <=> Xanthine. Xanthosine 5'-phosphate + Diphosphate <=> Xanthine + 5-Phospho-alpha-D-ribose 1-diphosphate (R02142, EC 2.4.2.8). Catalysed by hypoxanthine phosphoribosyltransferase: hpt (I6G21_05525).
* Xanthosine 5'-phosphate <=> Xanthosine. Xanthosine 5'-phosphate + H2O <=> Xanthosine + Orthophosphate (R02719, EC 3.1.3.5). Catalysed by 5'-nucleotidase: I6G21_02735; 5'-nucleotidase: I6G21_07700.
* Xanthosine <=> Xanthine. Xanthosine + Orthophosphate <=> Xanthine + alpha-D-Ribose 1-phosphate (R02297, EC 2.4.2.1). Catalysed by purine-nucleoside phosphorylase: I6G21_06925.
* L-Asparagine <=> L-Aspartate. L-Asparagine + H2O <=> L-Aspartate + Ammonia (R00485, EC 3.5.1.1). Catalysed by L-asparaginase: I6G21_04380.
* N-Acetylornithine <=> L-Ornithine. N-Acetylornithine + H2O <=> Acetate + L-Ornithine (R00669, EC 3.5.1.16). Catalysed by acetylornithine deacetylase: I6G21_03535.
* (S)-Lactate <=> Pyruvate. (S)-Lactate + NAD+ <=> Pyruvate + NADH + H+ (R00703, EC 1.1.1.27). Catalysed by L-lactate dehydrogenase: I6G21_09325.
* Ethanol <=> Acetaldehyde. Ethanol + NADP+ <=> Acetaldehyde + NADPH + H+ (R00746, EC 1.1.1.2). Catalysed by alcohol dehydrogenase (NADP+): I6G21_02070.
* Ethanol <=> Acetaldehyde. Ethanol + NAD+ <=> Acetaldehyde + NADH + H+ (R00754, EC 1.1.1.1). Catalysed by alcohol dehydrogenase, propanol-preferring: adhP (I6G21_04335).
* 5-Phosphoribosylamine <=> 5-Phospho-alpha-D-ribose 1-diphosphate. 5-Phosphoribosylamine + Diphosphate + L-Glutamate <=> L-Glutamine + 5-Phospho-alpha-D-ribose 1-diphosphate + H2O (R01072, EC 2.4.2.14). Catalysed by amidophosphoribosyltransferase: purF (I6G21_02145).
* L-Leucine <=> 4-Methyl-2-oxopentanoate. L-Leucine + 2-Oxoglutarate <=> 4-Methyl-2-oxopentanoate + L-Glutamate (R01090, EC 2.6.1.42). Catalysed by branched-chain amino acid aminotransferase: I6G21_10350.
* Butanoyl-CoA <=> Crotonoyl-CoA. Butanoyl-CoA + FAD <=> FADH2 + Crotonoyl-CoA (R01175, EC 1.3.3.6). Catalysed by acyl-CoA oxidase: I6G21_09355.
* beta-D-Glucose <=> beta-D-Glucose 6-phosphate. Polyphosphate + beta-D-Glucose <=> Polyphosphate + beta-D-Glucose 6-phosphate (R02187, EC 2.7.1.63). Catalysed by polyphosphate glucokinase: I6G21_08030.
* Apo-[acyl-carrier protein] <=> Acyl-carrier protein. CoA + Apo-[acyl-carrier protein] <=> Adenosine 3',5'-bisphosphate + Acyl-carrier protein (R01625, EC 2.7.8.7). Catalysed by holo-[acyl-carrier protein] synthase: I6G21_01140.
* alpha-D-Glucose <=> alpha-D-Glucose 6-phosphate. Polyphosphate + alpha-D-Glucose <=> Polyphosphate + alpha-D-Glucose 6-phosphate (R02189, EC 2.7.1.63). Catalysed by polyphosphate glucokinase: I6G21_08030.
* N-Acetylornithine <=> N-Acetyl-L-glutamate 5-semialdehyde. N-Acetylornithine + 2-Oxoglutarate <=> N-Acetyl-L-glutamate 5-semialdehyde + L-Glutamate (R02283, EC 2.6.1.11). Catalysed by acetylornithine/N-succinyldiaminopimelate aminotransferase: I6G21_07495.
* (R,R)-Butane-2,3-diol <=> (R)-Acetoin. (R,R)-Butane-2,3-diol + NAD+ <=> (R)-Acetoin + NADH + H+ (R02946, EC 1.1.1.4). Catalysed by (R,R)-butanediol dehydrogenase / meso-butanediol dehydrogenase / diacetyl reductase: I6G21_05430.
* (S)-3-Hydroxybutanoyl-CoA <=> Crotonoyl-CoA. (S)-3-Hydroxybutanoyl-CoA <=> Crotonoyl-CoA + H2O (R03026, EC 4.2.1.17). Catalysed by enoyl-CoA hydratase: I6G21_05120.
* Links (S)-2-Methylbutanoyl-CoA and CoA. (S)-2-Methylbutanoyl-CoA + Enzyme N6-(dihydrolipoyl)lysine <=> CoA + [Dihydrolipoyllysine-residue (2-methylpropanoyl)transferase] S-(2-methylbutanoyl)dihydrolipoyllysine (R03174, EC 2.3.1.168). Catalysed by 2-oxoisovalerate dehydrogenase E2 component (dihydrolipoyl transacylase): I6G21_02490.
* 5-Phosphoribosylamine <=> 5'-Phosphoribosylglycinamide. ATP + 5-Phosphoribosylamine + Glycine <=> ADP + Orthophosphate + 5'-Phosphoribosylglycinamide (R04144, EC 6.3.4.13). Catalysed by phosphoribosylamine---glycine ligase: purD (I6G21_02140).
* 5'-Phosphoribosylglycinamide <=> 5'-Phosphoribosyl-N-formylglycinamide. 10-Formyltetrahydrofolate + 5'-Phosphoribosylglycinamide <=> Tetrahydrofolate + 5'-Phosphoribosyl-N-formylglycinamide (R04325, EC 2.1.2.2). Catalysed by phosphoribosylglycinamide formyltransferase 1: I6G21_06335.
* 5'-Phosphoribosyl-N-formylglycinamide <=> 2-(Formamido)-N1-(5'-phosphoribosyl)acetamidine. ATP + 5'-Phosphoribosyl-N-formylglycinamide + L-Glutamine + H2O <=> ADP + Orthophosphate + 2-(Formamido)-N1-(5'-phosphoribosyl)acetamidine + L-Glutamate (R04463, EC 6.3.5.3). Catalysed by phosphoribosylformylglycinamidine synthase subunit PurS: purS (I6G21_02850); phosphoribosylformylglycinamidine synthase subunit PurQ / glutaminase: purQ; phosphoribosylformylglycinamidine synthase subunit PurL: purL (I6G21_02860).
* 2-(Formamido)-N1-(5'-phosphoribosyl)acetamidine <=> Aminoimidazole ribotide. ATP + 2-(Formamido)-N1-(5'-phosphoribosyl)acetamidine <=> ADP + Orthophosphate + Aminoimidazole ribotide (R04208, EC 6.3.3.1). Catalysed by phosphoribosylformylglycinamidine cyclo-ligase: I6G21_02165.
* Aminoimidazole ribotide <=> 5-Carboxyamino-1-(5-phospho-D-ribosyl)imidazole. ATP + Aminoimidazole ribotide + HCO3- <=> ADP + Orthophosphate + 5-Carboxyamino-1-(5-phospho-D-ribosyl)imidazole (R07404, EC 6.3.4.18). Catalysed by 5-(carboxyamino)imidazole ribonucleotide synthase: I6G21_06600.
* 5-Carboxyamino-1-(5-phospho-D-ribosyl)imidazole <=> 1-(5-Phospho-D-ribosyl)-5-amino-4-imidazolecarboxylate (R07405, EC 5.4.99.18). Catalysed by 5-(carboxyamino)imidazole ribonucleotide mutase: purE (I6G21_06595).
* 1-(5-Phospho-D-ribosyl)-5-amino-4-imidazolecarboxylate <=> 1-(5'-Phosphoribosyl)-5-amino-4-(N-succinocarboxamide)-imidazole. ATP + 1-(5-Phospho-D-ribosyl)-5-amino-4-imidazolecarboxylate + L-Aspartate <=> ADP + Orthophosphate + 1-(5'-Phosphoribosyl)-5-amino-4-(N-succinocarboxamide)-imidazole (R04591, EC 6.3.2.6). Catalysed by phosphoribosylaminoimidazole-succinocarboxamide synthase: I6G21_02135.
* 1-(5'-Phosphoribosyl)-5-amino-4-(N-succinocarboxamide)-imidazole <=> 1-(5'-Phosphoribosyl)-5-amino-4-imidazolecarboxamide. 1-(5'-Phosphoribosyl)-5-amino-4-(N-succinocarboxamide)-imidazole <=> Fumarate + 1-(5'-Phosphoribosyl)-5-amino-4-imidazolecarboxamide (R04559, EC 4.3.2.2). Catalysed by adenylosuccinate lyase: purB (I6G21_02520).
* 1-(5'-Phosphoribosyl)-5-amino-4-imidazolecarboxamide <=> 1-(5'-Phosphoribosyl)-5-formamido-4-imidazolecarboxamide. 10-Formyltetrahydrofolate + 1-(5'-Phosphoribosyl)-5-amino-4-imidazolecarboxamide <=> Tetrahydrofolate + 1-(5'-Phosphoribosyl)-5-formamido-4-imidazolecarboxamide (R04560, EC 2.1.2.3). Catalysed by phosphoribosylaminoimidazolecarboxamide formyltransferase / IMP cyclohydrolase: purH.
* (2S,3S)-3-Hydroxy-2-methylbutanoyl-CoA <=> 2-Methylbut-2-enoyl-CoA. (2S,3S)-3-Hydroxy-2-methylbutanoyl-CoA <=> 2-Methylbut-2-enoyl-CoA + H2O (R04204, EC 4.2.1.17). Catalysed by enoyl-CoA hydratase: I6G21_05120.
* 2-Octaprenyl-6-methoxy-1,4-benzoquinone <=> 2-Octaprenyl-3-methyl-6-methoxy-1,4-benzoquinone. 2-Octaprenyl-6-methoxy-1,4-benzoquinone + S-Adenosyl-L-methionine <=> 2-Octaprenyl-3-methyl-6-methoxy-1,4-benzoquinone + S-Adenosyl-L-homocysteine (R04990). Catalysed by demethylmenaquinone methyltransferase / 2-methoxy-6-polyprenyl-1,4-benzoquinol methylase: I6G21_01735.
* meso-2,3-Butanediol <=> (S)-Acetoin. meso-2,3-Butanediol + NAD+ <=> (S)-Acetoin + NADH + H+ (R10504, EC 1.1.1.-). Catalysed by (R,R)-butanediol dehydrogenase / meso-butanediol dehydrogenase / diacetyl reductase: I6G21_05430.
* Very-long-chain acyl-CoA <=> Very-long-chain alpha-carboxyacyl-CoA. ATP + Very-long-chain acyl-CoA + HCO3- <=> ADP + Orthophosphate + Very-long-chain alpha-carboxyacyl-CoA (R13256, EC 6.4.1.-). Catalysed by acetyl-CoA/propionyl-CoA/long-chain acyl-CoA carboxylase, biotin carboxylase, biotin carboxyl carrier protein: I6G21_03100, I6G21_06940; propionyl-CoA/long-chain acyl-CoA carboxylase carboxyl transferase subunit: I6G21_06965.
* Links Sinigrin and Sinigrin-6-phosphate. Sinigrin + Protein N(pi)-phospho-L-histidine <=> Sinigrin-6-phosphate + Protein histidine (R13791, EC 2.7.1.-). Catalysed by beta-glucoside PTS system EIICBA component: I6G21_02885, I6G21_05285.
* UDP-glucose <=> D-Glucose 1-phosphate. UTP + D-Glucose 1-phosphate <=> Diphosphate + UDP-glucose (R00289, EC 2.7.7.9). Catalysed by UTP--glucose-1-phosphate uridylyltransferase: galU (I6G21_01010).
* D-Fructose <=> D-Fructose 6-phosphate. ATP + D-Fructose <=> ADP + D-Fructose 6-phosphate (R00760, EC 2.7.1.4). Catalysed by fructokinase: I6G21_03070.
* Sucrose <=> D-Fructose. Sucrose + H2O <=> D-Fructose + D-Glucose (R00801, EC 3.2.1.20, 3.2.1.26). Catalysed by alpha-glucosidase: I6G21_03290; beta-fructofuranosidase: I6G21_01500.
* UDP-glucose <=> alpha,alpha'-Trehalose 6-phosphate. UDP-glucose + alpha-D-Glucose 6-phosphate <=> UDP + alpha,alpha'-Trehalose 6-phosphate (R02737, EC 2.4.1.15). Catalysed by trehalose 6-phosphate synthase/phosphatase: otsB (I6G21_06055).
* alpha,alpha'-Trehalose 6-phosphate <=> alpha,alpha-Trehalose. alpha,alpha'-Trehalose 6-phosphate + H2O <=> alpha,alpha-Trehalose + Orthophosphate (R02778, EC 3.1.3.12). Catalysed by trehalose 6-phosphate synthase/phosphatase: otsB.
* (S)-3-Methyl-2-oxopentanoic acid + Enzyme N6-(lipoyl)lysine <=> [Dihydrolipoyllysine-residue (2-methylpropanoyl)transferase] S-(2-methylbutanoyl)dihydrolipoyllysine + CO2 (R04225, EC 1.2.4.4). Catalysed by 2-oxoisovalerate dehydrogenase E1 component subunit alpha: pdhA (I6G21_02500); 2-oxoisovalerate dehydrogenase E1 component subunit beta: I6G21_02495.
* Prephytoene diphosphate <=> all-trans-Phytoene + Diphosphate (R07270, EC 2.5.1.32). Catalysed by 15-cis-phytoene synthase: I6G21_07735.
* Enzyme N6-(dihydrolipoyl)lysine + NAD+ <=> Enzyme N6-(lipoyl)lysine + NADH + H+ (R07618, EC 1.8.1.4). Catalysed by dihydrolipoyl dehydrogenase: lpdA.
* Sinigrin-6-phosphate + H2O <=> Allyl isothiocyanate + Sulfate + D-Glucose 6-phosphate (R13792, EC 3.2.1.86). Catalysed by 6-phospho-beta-glucosidase: I6G21_04200.

Modules complete in this genome
* Valine/isoleucine biosynthesis, pyruvate => valine / 2-oxobutanoate => isoleucine (M00019)
* Cysteine biosynthesis, serine => cysteine (M00021)
* C10-C20 isoprenoid biosynthesis, bacteria (M00364)
* C10-C20 isoprenoid biosynthesis, archaea (M00365)
* Histidine biosynthesis, PRPP => histidine (M00026)
* Pantothenate biosynthesis, valine/L-aspartate => pantothenate (M00119)
* Threonine biosynthesis, aspartate => homoserine => threonine (M00018)
* C5 isoprenoid biosynthesis, mevalonate pathway (M00095)
* Leucine biosynthesis, 2-oxoisovalerate => 2-oxoisocaproate (M00432)
* dTDP-L-Rha biosynthesis, Glc-1P => dTDP-L-Rha (M00793)
